Phenylalanine metabolism in Mycoplasmoides pneumoniae 39443
Subsystem of 1263761.3 (emmamglass/PATHGENN), a genome-scale metabolic model of Mycoplasmoides pneumoniae 39443. It holds 5 reactions and 4 genes.
The model file names no subsystems; reactions are grouped by the subsystem or pathway that their identifiers have in BiGG, VMH, KEGG or MetaCyc, so a group may be only a fragment of its pathway.
Gene identifiers with a prefix, such as ise:JBKA6_1391, appear to be sequence matches in KEGG and can belong to other species.

reaction | equation | compartment | EC | gene rule | PMID
2-hydroxy-6-ketononotrienedioate hydrolase | 2-Hydroxy-6-ketononatrienedioate + H2O → Fumarate + Oxopent-4-enoate + H+ | cytosol | 3.7.1.-, 3.7.1.14 | ise:JBKA6_1391 | -
2-Hydroxy-6-Oxonona-2,4-Diene-1,9-Dioate Succinylhydrolase | 2-Hydroxy-6-oxonona-2,4-diene-1,9-dioate + H2O → Succinate + H+ + Oxopent-4-enoate | cytosol | 3.7.1.-, 3.7.1.14 | ise:JBKA6_1391 | -
2-phenylacetamide amidohydrolase | 2-Phenylacetamide + H2O + H+ ⇌ PACT + NH3 | cytosol | 3.5.1.4 | lagg:B0E33_10030 | -
2,3-Dehydroadipyl-Coa Hydratase | (3S)-3-Hydroxyadipyl-CoA ⇌ 5-Carboxy-2-pentenoyl-CoA + H2O | cytosol | 4.2.1.17 | dex:HWD60_13890 | -
Phenylalanine Transaminase | Phenylpyruvate + L-Glutamate ⇌ L-Phenylalanine + 2-Oxoglutarate | cytosol | 2.6.1.1, 2.6.1.5, 2.6.1.57 | mdv:C5Q96_00430 | -

Genes: ise:JBKA6_1391, lagg:B0E33_10030, dex:HWD60_13890, mdv:C5Q96_00430